Pathway: Biosynthesis of secondary metabolites - Candidatus Nucleicultrix amoebiphila
KEGG pathway naf01110
Organism: Candidatus Nucleicultrix amoebiphila (Prokaryotes > Bacteria > Alphaproteobacteria > Nucleicultrix)
Derived from the reference map by orthology, which does not show that the pathway is active here.
Class: Pathway map

## Ubiquinone biosynthesis, prokaryotes, chorismate (+ polyprenyl-PP) => ubiquinol (module M00117, partly present)
Step 1: Chorismate <=> 4-Hydroxybenzoate. Reaction R01302. No gene is listed for this step.
Step 2: 4-Hydroxybenzoate + all-trans-Polyprenyl diphosphate <=> 4-Hydroxy-3-polyprenylbenzoate. all-trans-Polyprenyl diphosphate + 4-Hydroxybenzoate <=> 4-Hydroxy-3-polyprenylbenzoate + Diphosphate (R05000, EC 2.5.1.39). Catalysed by 4-hydroxybenzoate polyprenyltransferase: GQ61_01910.
Step 3: 4-Hydroxy-3-polyprenylbenzoate <=> 2-Polyprenylphenol. Reaction R04985. No gene is listed for this step.
Step 4: 2-Polyprenylphenol <=> 2-Polyprenyl-6-hydroxyphenol. Reaction R08768. No gene is listed for this step.
Step 5: 2-Polyprenyl-6-hydroxyphenol <=> 2-Polyprenyl-6-methoxyphenol. 2-Polyprenyl-6-hydroxyphenol + S-Adenosyl-L-methionine <=> 2-Polyprenyl-6-methoxyphenol + S-Adenosyl-L-homocysteine (R08769, EC 2.1.1.222). Catalysed by 2-polyprenyl-6-hydroxyphenyl methylase / 3-demethylubiquinone-9 3-methyltransferase: GQ61_07310, GQ61_08265.
Step 6: 2-Polyprenyl-6-methoxyphenol <=> 2-Methoxy-6-all-trans-polyprenyl-1,4-benzoquinol. Reaction R12658. No gene is listed for this step.
Step 7: 2-Methoxy-6-all-trans-polyprenyl-1,4-benzoquinol <=> 5-Methoxy-2-methyl-3-(all-trans-polyprenyl)benzene-1,4-diol. S-Adenosyl-L-methionine + 2-Methoxy-6-all-trans-polyprenyl-1,4-benzoquinol <=> S-Adenosyl-L-homocysteine + 5-Methoxy-2-methyl-3-(all-trans-polyprenyl)benzene-1,4-diol (R09737, EC 2.1.1.201). Catalysed by demethylmenaquinone methyltransferase / 2-methoxy-6-polyprenyl-1,4-benzoquinol methylase: GQ61_08750.
Step 8: 5-Methoxy-2-methyl-3-(all-trans-polyprenyl)benzene-1,4-diol <=> 3-Demethylubiquinol. 5-Methoxy-2-methyl-3-(all-trans-polyprenyl)benzene-1,4-diol + Reduced acceptor + Oxygen <=> 3-Demethylubiquinol + Acceptor + H2O (R12067, EC 1.14.99.60). Catalysed by 3-demethoxyubiquinol 3-hydroxylase: GQ61_05360.
Step 9: 3-Demethylubiquinol <=> Ubiquinol. S-Adenosyl-L-methionine + 3-Demethylubiquinol <=> S-Adenosyl-L-homocysteine + Ubiquinol (R12657, EC 2.1.1.64). Catalysed by 2-polyprenyl-6-hydroxyphenyl methylase / 3-demethylubiquinone-9 3-methyltransferase: GQ61_07310, GQ61_08265.

## Heme biosynthesis, plants and bacteria, glutamate => heme (module M00121, partly present)
Step 1: L-Glutamate <=> L-Glutamyl-tRNA(Glu). tRNA(Glu) + L-Glutamate + ATP <=> L-Glutamyl-tRNA(Glu) + Diphosphate + AMP (R05578, EC 6.1.1.17). Catalysed by glutamyl-tRNA synthetase: GQ61_00635, GQ61_09275.
Step 2: L-Glutamyl-tRNA(Glu) <=> (S)-4-Amino-5-oxopentanoate. Reaction R04109. No gene is listed for this step.
Step 3: (S)-4-Amino-5-oxopentanoate <=> 5-Aminolevulinate. Reaction R02272. No gene is listed for this step.
Step 4: 5-Aminolevulinate <=> Porphobilinogen. 2 5-Aminolevulinate <=> Porphobilinogen + 2 H2O (R00036, EC 4.2.1.24). Catalysed by porphobilinogen synthase: GQ61_02065.
Step 5: Porphobilinogen <=> Hydroxymethylbilane. 4 Porphobilinogen + H2O <=> Hydroxymethylbilane + 4 Ammonia (R00084, EC 2.5.1.61). Catalysed by hydroxymethylbilane synthase: GQ61_03215.
Step 6: Hydroxymethylbilane <=> Uroporphyrinogen III. Hydroxymethylbilane <=> Uroporphyrinogen III + H2O (R03165, EC 4.2.1.75). Catalysed by uroporphyrinogen-III synthase: GQ61_03210.
Step 7: Uroporphyrinogen III <=> Coproporphyrinogen III. Reaction R03197. No gene is listed for this step.
Step 8: Coproporphyrinogen III <=> Protoporphyrinogen IX. Coproporphyrinogen III + Oxygen <=> Protoporphyrinogen IX + 2 CO2 + 2 H2O (R03220, EC 1.3.3.3). Catalysed by coproporphyrinogen III oxidase: GQ61_04440.
Step 9: Protoporphyrinogen IX => Protoporphyrin. Protoporphyrinogen IX + 3 Acceptor <=> Protoporphyrin + 3 Reduced acceptor (R12605, EC 1.3.99.-). Catalysed by protoporphyrinogen IX oxidase: GQ61_05795.
Step 10: Protoporphyrin <=> Heme. Reaction R00310. No gene is listed for this step.

## Glyoxylate cycle (module M00012, partly present)
Step 1: Acetyl-CoA + Oxaloacetate <=> Citrate. Citrate + CoA <=> Acetyl-CoA + H2O + Oxaloacetate (R00351, EC 2.3.3.1). Catalysed by citrate synthase: gltA (GQ61_00660).
Step 2: Citrate <=> cis-Aconitate. Citrate <=> cis-Aconitate + H2O (R01325, EC 4.2.1.3). Catalysed by aconitate hydratase: GQ61_00680.
Step 3: cis-Aconitate <=> Isocitrate. Isocitrate <=> cis-Aconitate + H2O (R01900, EC 4.2.1.3). Catalysed by aconitate hydratase: GQ61_00680.
Step 4: Isocitrate <=> Glyoxylate. Reaction R00479. No gene is listed for this step.
Step 5: Acetyl-CoA + Glyoxylate => (S)-Malate. Reaction R00472 or R00473 then R10612. No gene is listed for this step.
Step 6: (S)-Malate <=> Oxaloacetate. (S)-Malate + NAD+ <=> Oxaloacetate + NADH + H+ (R00342, EC 1.1.1.37). Catalysed by malate dehydrogenase: GQ61_00445.

## C10-C20 isoprenoid biosynthesis, bacteria (module M00364, partly present)
Step 1: Dimethylallyl diphosphate + Isopentenyl diphosphate <=> Geranyl diphosphate. Dimethylallyl diphosphate + Isopentenyl diphosphate <=> Diphosphate + Geranyl diphosphate (R01658, EC 2.5.1.1). Catalysed by farnesyl diphosphate synthase: GQ61_06310.
Step 2: Geranyl diphosphate + Isopentenyl diphosphate <=> trans,trans-Farnesyl diphosphate. Geranyl diphosphate + Isopentenyl diphosphate <=> Diphosphate + trans,trans-Farnesyl diphosphate (R02003, EC 2.5.1.10). Catalysed by farnesyl diphosphate synthase: GQ61_06310.
Step 3: trans,trans-Farnesyl diphosphate + Isopentenyl diphosphate <=> Geranylgeranyl diphosphate. Reaction R02061. No gene is listed for this step.

## Further reactions
3-Oxo-OPC8-CoA <=> OPC6-CoA. OPC6-CoA + Acetyl-CoA <=> CoA + 3-Oxo-OPC8-CoA (R07891, EC 2.3.1.16). Catalysed by acetyl-CoA acyltransferase: GQ61_01395.
3-Oxo-OPC6-CoA <=> OPC4-CoA. OPC4-CoA + Acetyl-CoA <=> CoA + 3-Oxo-OPC6-CoA (R07895, EC 2.3.1.16). Catalysed by acetyl-CoA acyltransferase: GQ61_01395.
3-Oxo-OPC4-CoA <=> (+)-7-Isojasmonic acid CoA. (+)-7-Isojasmonic acid CoA + Acetyl-CoA <=> CoA + 3-Oxo-OPC4-CoA (R07899, EC 2.3.1.16). Catalysed by acetyl-CoA acyltransferase: GQ61_01395.
Acetyl-CoA <=> Acetoacetyl-CoA. 2 Acetyl-CoA <=> CoA + Acetoacetyl-CoA (R00238, EC 2.3.1.16, 2.3.1.9). Catalysed by acetyl-CoA C-acetyltransferase: GQ61_05420; acetyl-CoA acyltransferase: GQ61_01395.
N-(5'-Phospho-D-1'-ribulosylformimino)-5-amino-1-(5''-phospho-D-ribosyl)-4-imidazolecarboxamide <=> D-erythro-1-(Imidazol-4-yl)glycerol 3-phosphate. N-(5'-Phospho-D-1'-ribulosylformimino)-5-amino-1-(5''-phospho-D-ribosyl)-4-imidazolecarboxamide + L-Glutamine <=> D-erythro-1-(Imidazol-4-yl)glycerol 3-phosphate + 1-(5'-Phosphoribosyl)-5-amino-4-imidazolecarboxamide + L-Glutamate (R04558, EC 4.3.2.10). Catalysed by imidazole glycerol-phosphate synthase subunit HisF: GQ61_06855; imidazole glycerol-phosphate synthase subunit HisH: GQ61_06850.
3-(Imidazol-4-yl)-2-oxopropyl phosphate <=> L-Histidinol phosphate. L-Histidinol phosphate + 2-Oxoglutarate <=> 3-(Imidazol-4-yl)-2-oxopropyl phosphate + L-Glutamate (R03243, EC 2.6.1.9). Catalysed by histidinol-phosphate aminotransferase: GQ61_06805.
Glycine <=> L-Serine. 5,10-Methylenetetrahydrofolate + Glycine + H2O <=> Tetrahydrofolate + L-Serine (R00945, EC 2.1.2.1). Catalysed by glycine hydroxymethyltransferase: glyA (GQ61_00055).
Glycine <=> Ammonia. Glycine + Tetrahydrofolate + NAD+ <=> 5,10-Methylenetetrahydrofolate + Ammonia + CO2 + NADH + H+ (R01221, EC 1.4.1.27). Catalysed by dihydrolipoyl dehydrogenase: GQ61_00470, GQ61_08875.
Demethylmenaquinol <=> Menaquinol. Demethylmenaquinol + S-Adenosyl-L-methionine <=> Menaquinol + S-Adenosyl-L-homocysteine (R09736, EC 2.1.1.163). Catalysed by demethylmenaquinone methyltransferase / 2-methoxy-6-polyprenyl-1,4-benzoquinol methylase: GQ61_08750.
D-Fructose 6-phosphate <=> D-Mannose 6-phosphate. D-Mannose 6-phosphate <=> D-Fructose 6-phosphate (R00772, EC 5.3.1.8). Catalysed by mannose-1-phosphate guanylyltransferase / mannose-6-phosphate isomerase: GQ61_03675.
D-Mannose 6-phosphate <=> D-Mannose 1-phosphate (R01818, EC 5.4.2.8). Catalysed by phosphomannomutase: GQ61_09220.
D-Mannose 1-phosphate <=> GDP-mannose. GTP + D-Mannose 1-phosphate <=> Diphosphate + GDP-mannose (R00885, EC 2.7.7.13). Catalysed by mannose-1-phosphate guanylyltransferase / mannose-6-phosphate isomerase: GQ61_03675.
Glycine <=> 5-Aminolevulinate. Succinyl-CoA + Glycine <=> 5-Aminolevulinate + CoA + CO2 (R00830, EC 2.3.1.37). Catalysed by 5-aminolevulinate synthase: GQ61_06505.
Anthraniloyl-CoA <=> 2-Methylquinolin-4-ol. Anthraniloyl-CoA + 2 Malonyl-CoA <=> 2-Methylquinolin-4-ol + 3 CO2 + 3 CoA (R12049, EC 2.3.1.-). Catalysed by acyl carrier protein: GQ61_08010.
Shikimate <=> Shikimate 3-phosphate. ATP + Shikimate <=> ADP + Shikimate 3-phosphate (R02412, EC 2.7.1.71). Catalysed by shikimate kinase: GQ61_08225.
Ammonia <=> L-Glutamine. ATP + L-Glutamate + Ammonia <=> ADP + Orthophosphate + L-Glutamine (R00253, EC 6.3.1.2). Catalysed by glutamine synthetase: glnA (GQ61_04930).
Phenylpyruvate <=> L-Phenylalanine. L-Phenylalanine + 2-Oxoglutarate <=> Phenylpyruvate + L-Glutamate (R00694, EC 2.6.1.1, 2.6.1.9). Catalysed by aspartate aminotransferase: GQ61_00135; histidinol-phosphate aminotransferase: GQ61_06805.
O-Acetyl-L-serine + Hydrogen sulfide <=> L-Cysteine. O-Acetyl-L-serine + Hydrogen sulfide <=> L-Cysteine + Acetate (R00897, EC 2.5.1.47). Catalysed by cysteine synthase: GQ61_02345.
trans,trans-Farnesyl diphosphate <=> di-trans,poly-cis-Undecaprenyl diphosphate. trans,trans-Farnesyl diphosphate + 8 Isopentenyl diphosphate <=> di-trans,poly-cis-Undecaprenyl diphosphate + 8 Diphosphate (R06447, EC 2.5.1.31). Catalysed by undecaprenyl diphosphate synthase: GQ61_07740.
trans,trans-Farnesyl diphosphate <=> all-trans-Octaprenyl diphosphate. trans,trans-Farnesyl diphosphate + 5 Isopentenyl diphosphate <=> all-trans-Octaprenyl diphosphate + 5 Diphosphate (R09248, EC 2.5.1.90). Catalysed by octaprenyl-diphosphate synthase: GQ61_07175.
Acyl-carrier protein + Malonyl-CoA <=> Malonyl-[acyl-carrier protein]. Malonyl-CoA + Acyl-carrier protein <=> CoA + Malonyl-[acyl-carrier protein] (R01626, EC 2.3.1.39). Catalysed by [acyl-carrier-protein] S-malonyltransferase: GQ61_08000.
Acetyl-CoA <=> Malonyl-CoA. ATP + Acetyl-CoA + HCO3- <=> ADP + Orthophosphate + Malonyl-CoA (R00742, EC 6.4.1.2). Catalysed by acetyl-CoA carboxylase, biotin carboxylase subunit: GQ61_07915; acetyl-CoA carboxylase carboxyl transferase subunit alpha: GQ61_08240; acetyl-CoA carboxylase biotin carboxyl carrier protein: GQ61_07910.
Acetaldehyde <=> Acetate. Acetaldehyde + NAD+ + H2O <=> Acetate + NADH + H+ (R00710, EC 1.2.1.3). Catalysed by aldehyde dehydrogenase (NAD+): GQ61_00290.
Acetate <=> Acetyl-CoA. ATP + Acetate + CoA <=> AMP + Diphosphate + Acetyl-CoA (R00235, EC 6.2.1.1). Catalysed by acetyl-CoA synthetase: GQ61_01130.
Propanoyl-CoA + Acetyl-CoA <=> 2-Methylacetoacetyl-CoA. Propanoyl-CoA + Acetyl-CoA <=> CoA + 2-Methylacetoacetyl-CoA (R00927, EC 2.3.1.16). Catalysed by acetyl-CoA acyltransferase: GQ61_01395.
Malonyl-CoA <=> Dodecanoyl-[acyl-carrier protein]. Malonyl-CoA + Acetyl-CoA <=> Dodecanoyl-[acyl-carrier protein] (R11671). Catalysed by 3-oxoacyl-[acyl-carrier protein] reductase: GQ61_03130, GQ61_08005; enoyl-[acyl-carrier protein] reductase I: GQ61_08820, GQ61_08935; [acyl-carrier-protein] S-malonyltransferase: GQ61_08000.
L-Aspartate <=> Oxaloacetate. L-Aspartate + 2-Oxoglutarate <=> Oxaloacetate + L-Glutamate (R00355, EC 2.6.1.1). Catalysed by aspartate aminotransferase: GQ61_00135.
Pyruvate <=> Phosphoenolpyruvate. ATP + Pyruvate <=> ADP + Phosphoenolpyruvate (R00200, EC 2.7.1.40). Catalysed by pyruvate kinase: GQ61_01655.
Pyruvate <=> Acetyl-CoA. Pyruvate + CoA + NAD+ <=> Acetyl-CoA + CO2 + NADH + H+ (R00209, EC 1.2.1.104). Catalysed by pyruvate dehydrogenase E1 component subunit beta: GQ61_02800; dihydrolipoyl dehydrogenase: GQ61_00470, GQ61_08875; pyruvate dehydrogenase E2 component (dihydrolipoyllysine-residue acetyltransferase): GQ61_02795.
Dopamine <=> 3,4-Dihydroxyphenylacetaldehyde. Dopamine + H2O + Oxygen <=> 3,4-Dihydroxyphenylacetaldehyde + Ammonia + Hydrogen peroxide (R04300, EC 1.4.3.4). Catalysed by monoamine oxidase: GQ61_01765.
L-Tyrosine <=> 3-(4-Hydroxyphenyl)pyruvate. L-Tyrosine + 2-Oxoglutarate <=> 3-(4-Hydroxyphenyl)pyruvate + L-Glutamate (R00734, EC 2.6.1.1, 2.6.1.9). Catalysed by aspartate aminotransferase: GQ61_00135; histidinol-phosphate aminotransferase: GQ61_06805.
Dimethylallyl diphosphate <=> tRNA containing 6-isopentenyladenosine. Dimethylallyl diphosphate + tRNA adenine <=> Diphosphate + tRNA containing 6-isopentenyladenosine (R01122, EC 2.5.1.75). Catalysed by tRNA dimethylallyltransferase: GQ61_07120.
2-Oxoglutarate <=> Succinyl-CoA. 2-Oxoglutarate + CoA + NAD+ <=> Succinyl-CoA + CO2 + NADH + H+ (R08549, EC 1.2.1.105). Catalysed by 2-oxoglutarate dehydrogenase E1 component: sucA (GQ61_00460); dihydrolipoyl dehydrogenase: GQ61_00470, GQ61_08875; 2-oxoglutarate dehydrogenase E2 component (dihydrolipoamide succinyltransferase): GQ61_00465.
Heme <=> Heme O. Heme + H2O + trans,trans-Farnesyl diphosphate <=> Heme O + Diphosphate (R07411, EC 2.5.1.141). Catalysed by heme o synthase: GQ61_05440.
3-Phospho-D-glycerate <=> 3-Phospho-D-glyceroyl phosphate. ATP + 3-Phospho-D-glycerate <=> ADP + 3-Phospho-D-glyceroyl phosphate (R01512, EC 2.7.2.3). Catalysed by phosphoglycerate kinase: pgk (GQ61_05390).
3-Phospho-D-glycerate <=> 3-Phosphonooxypyruvate. 3-Phospho-D-glycerate + NAD+ <=> 3-Phosphonooxypyruvate + NADH + H+ (R01513, EC 1.1.1.95). Catalysed by D-3-phosphoglycerate dehydrogenase / 2-oxoglutarate reductase: GQ61_06825.
2-Phospho-D-glycerate <=> Phosphoenolpyruvate. 2-Phospho-D-glycerate <=> Phosphoenolpyruvate + H2O (R00658, EC 4.2.1.11). Catalysed by enolase 1/2/3: eno (GQ61_00750).
2-Phospho-D-glycerate <=> 3-Phospho-D-glycerate (R01518, EC 5.4.2.12). Catalysed by 2,3-bisphosphoglycerate-independent phosphoglycerate mutase: GQ61_02890.
L-Proline <=> (S)-1-Pyrroline-5-carboxylate. L-Proline + NAD+ <=> (S)-1-Pyrroline-5-carboxylate + NADH + H+ (R01248, EC 1.5.1.2). Catalysed by pyrroline-5-carboxylate reductase: GQ61_08850.
L-Proline <=> (S)-1-Pyrroline-5-carboxylate. L-Proline + NADP+ <=> (S)-1-Pyrroline-5-carboxylate + NADPH + H+ (R01251, EC 1.5.1.2). Catalysed by pyrroline-5-carboxylate reductase: GQ61_08850.
L-Proline <=> (S)-1-Pyrroline-5-carboxylate. L-Proline + Quinone <=> (S)-1-Pyrroline-5-carboxylate + Hydroquinone (R01253, EC 1.5.5.2). Catalysed by RHH-type transcriptional regulator, proline utilization regulon repressor / proline dehydrogenase / delta 1-pyrroline-5-carboxylate dehydrogenase: GQ61_07165.
Links D-Glyceraldehyde and D-Glycerate. D-Glyceraldehyde + NAD+ + H2O <=> D-Glycerate + NADH + H+ (R01752, EC 1.2.1.3). Catalysed by aldehyde dehydrogenase (NAD+): GQ61_00290.
Phosphatidylserine <=> Phosphatidylethanolamine. Phosphatidylserine <=> Phosphatidylethanolamine + CO2 (R02055, EC 4.1.1.65). Catalysed by phosphatidylserine decarboxylase: GQ61_07670.
Phosphatidate <=> CDP-diacylglycerol. CTP + Phosphatidate <=> Diphosphate + CDP-diacylglycerol (R01799, EC 2.7.7.41). Catalysed by phosphatidate cytidylyltransferase: GQ61_07745.
ADP <=> ATP. ATP + NDP <=> ADP + Nucleoside triphosphate (R00331, EC 2.7.4.6). Catalysed by nucleoside-diphosphate kinase: ndk (GQ61_08395).
L-Ornithine <=> L-Glutamate 5-semialdehyde. L-Ornithine + 2-Oxoglutarate <=> L-Glutamate 5-semialdehyde + L-Glutamate (R00667, EC 2.6.1.13). Catalysed by ornithine--oxo-acid transaminase: rocD (GQ61_03190).
sn-Glycerol 3-phosphate <=> Glycerone phosphate. sn-Glycerol 3-phosphate + NAD+ <=> Glycerone phosphate + NADH + H+ (R00842, EC 1.1.1.94). Catalysed by glycerol-3-phosphate dehydrogenase (NAD(P)+): GQ61_03225.
sn-Glycerol 3-phosphate <=> Glycerone phosphate. sn-Glycerol 3-phosphate + NADP+ <=> Glycerone phosphate + NADPH + H+ (R00844, EC 1.1.1.94). Catalysed by glycerol-3-phosphate dehydrogenase (NAD(P)+): GQ61_03225.
sn-Glycerol 3-phosphate <=> 1-Acyl-sn-glycerol 3-phosphate. Acyl phosphate + sn-Glycerol 3-phosphate <=> 1-Acyl-sn-glycerol 3-phosphate + Orthophosphate (R12241, EC 2.3.1.275). Catalysed by acyl phosphate:glycerol-3-phosphate acyltransferase: GQ61_08430.
2-Polyprenyl-6-methoxy-1,4-benzoquinone <=> 2-Polyprenyl-3-methyl-6-methoxy-1,4-benzoquinone. 2-Polyprenyl-6-methoxy-1,4-benzoquinone + S-Adenosyl-L-methionine <=> 2-Polyprenyl-3-methyl-6-methoxy-1,4-benzoquinone + S-Adenosyl-L-homocysteine (R08774). Catalysed by demethylmenaquinone methyltransferase / 2-methoxy-6-polyprenyl-1,4-benzoquinol methylase: GQ61_08750.
2-Polyprenyl-3-methyl-6-methoxy-1,4-benzoquinone <=> 2-Polyprenyl-3-methyl-5-hydroxy-6-methoxy-1,4-benzoquinone. 2-Polyprenyl-3-methyl-6-methoxy-1,4-benzoquinone + Reduced acceptor + Oxygen <=> 2-Polyprenyl-3-methyl-5-hydroxy-6-methoxy-1,4-benzoquinone + Acceptor + H2O (R08775, EC 1.14.13.-). Catalysed by 3-demethoxyubiquinol 3-hydroxylase: GQ61_05360.
D-Fructose 6-phosphate <=> D-Fructose 1,6-bisphosphate. ATP + D-Fructose 6-phosphate <=> ADP + D-Fructose 1,6-bisphosphate (R00756, EC 2.7.1.11). Catalysed by ATP-dependent phosphofructokinase / diphosphate-dependent phosphofructokinase: GQ61_05295.
D-Fructose 1,6-bisphosphate <=> Glycerone phosphate + D-Glyceraldehyde 3-phosphate (R01068, EC 4.1.2.13). Catalysed by fructose-bisphosphate aldolase, class I: GQ61_02300.
D-Glyceraldehyde 3-phosphate <=> 3-Phospho-D-glyceroyl phosphate. D-Glyceraldehyde 3-phosphate + Orthophosphate + NAD+ <=> 3-Phospho-D-glyceroyl phosphate + NADH + H+ (R01061, EC 1.2.1.12). Catalysed by glyceraldehyde 3-phosphate dehydrogenase (phosphorylating): gapA (GQ61_00705).
D-Ribose 5-phosphate <=> 5-Phospho-alpha-D-ribose 1-diphosphate. ATP + D-Ribose 5-phosphate <=> AMP + 5-Phospho-alpha-D-ribose 1-diphosphate (R01049, EC 2.7.6.1). Catalysed by ribose-phosphate pyrophosphokinase: GQ61_03855.
D-Ribose 5-phosphate <=> D-Ribulose 5-phosphate (R01056, EC 5.3.1.6). Catalysed by ribose 5-phosphate isomerase B: GQ61_02195, GQ61_03825.
D-Glyceraldehyde 3-phosphate + Sedoheptulose 7-phosphate <=> D-Erythrose 4-phosphate + D-Fructose 6-phosphate. Sedoheptulose 7-phosphate + D-Glyceraldehyde 3-phosphate <=> D-Erythrose 4-phosphate + D-Fructose 6-phosphate (R08575, EC 2.2.1.2). Catalysed by transaldolase: GQ61_02950.
D-Fructose 6-phosphate <=> D-Fructose 1,6-bisphosphate. Diphosphate + D-Fructose 6-phosphate <=> Orthophosphate + D-Fructose 1,6-bisphosphate (R00764, EC 2.7.1.90). Catalysed by ATP-dependent phosphofructokinase / diphosphate-dependent phosphofructokinase: GQ61_05295.
2-Oxoadipate <=> Glutaryl-CoA. 2-Oxoadipate + CoA + NAD+ <=> Glutaryl-CoA + CO2 + NADH + H+ (R01933, EC 1.2.1.-). Catalysed by dihydrolipoyl dehydrogenase: GQ61_00470, GQ61_08875; 2-oxoglutarate dehydrogenase E2 component (dihydrolipoamide succinyltransferase): GQ61_00465.
Glutaryl-CoA <=> Crotonoyl-CoA. Glutaryl-CoA + Electron-transferring flavoprotein <=> Crotonoyl-CoA + Reduced electron-transferring flavoprotein + CO2 (R02488, EC 1.3.8.6). Catalysed by glutaryl-CoA dehydrogenase: GQ61_02415.
Isocitrate <=> Oxalosuccinate. Isocitrate + NADP+ <=> Oxalosuccinate + NADPH + H+ (R01899, EC 1.1.1.42). Catalysed by isocitrate dehydrogenase: GQ61_04800.
Oxalosuccinate <=> 2-Oxoglutarate. Oxalosuccinate <=> 2-Oxoglutarate + CO2 (R00268, EC 1.1.1.42). Catalysed by isocitrate dehydrogenase: GQ61_04800.
(S)-Malate <=> Fumarate. (S)-Malate <=> Fumarate + H2O (R01082, EC 4.2.1.2). Catalysed by fumarate hydratase, class II: GQ61_03470.
D-Glucono-1,5-lactone 6-phosphate <=> 6-Phospho-D-gluconate. D-Glucono-1,5-lactone 6-phosphate + H2O <=> 6-Phospho-D-gluconate (R02035, EC 3.1.1.31). Catalysed by 6-phosphogluconolactonase: GQ61_06780.
1D-myo-Inositol 3-phosphate <=> myo-Inositol. 1D-myo-Inositol 3-phosphate + H2O <=> myo-Inositol + Orthophosphate (R01187, EC 3.1.3.25). Catalysed by myo-inositol-1(or 4)-monophosphatase: GQ61_02540.
Succinate <=> Succinyl-CoA. ATP + Succinate + CoA <=> ADP + Orthophosphate + Succinyl-CoA (R00405, EC 6.2.1.5). Catalysed by succinyl-CoA synthetase alpha subunit: GQ61_00455; succinyl-CoA synthetase beta subunit: sucC (GQ61_00450).
Succinate <=> Fumarate. Quinone + Succinate <=> Hydroquinone + Fumarate (R02164, EC 1.3.5.1). Catalysed by succinate dehydrogenase flavoprotein subunit: GQ61_07790; succinate dehydrogenase iron-sulfur subunit: GQ61_07795; succinate dehydrogenase cytochrome b subunit: GQ61_07780.
beta-Citronellol <=> (R)-(+)-Citronellal. beta-Citronellol + NAD+ <=> (R)-(+)-Citronellal + NADH + H+ (R10125, EC 1.1.1.-). Catalysed by citronellol/citronellal dehydrogenase: GQ61_01370.
AMP <=> ADP. ATP + AMP <=> 2 ADP (R00127, EC 2.7.4.3). Catalysed by adenylate kinase: GQ61_08645.
Xanthosine 5'-phosphate <=> Xanthosine. Xanthosine 5'-phosphate + H2O <=> Xanthosine + Orthophosphate (R02719, EC 3.1.3.5). Catalysed by 5'/3'-nucleotidase: GQ61_04535.
L-Asparagine <=> L-Aspartate. ATP + L-Aspartate + L-Glutamine + H2O <=> AMP + Diphosphate + L-Asparagine + L-Glutamate (R00578, EC 6.3.5.4). Catalysed by asparagine synthase (glutamine-hydrolysing): GQ61_01635, GQ61_07225.
Apo-[acyl-carrier protein] <=> Acyl-carrier protein. CoA + Apo-[acyl-carrier protein] <=> Adenosine 3',5'-bisphosphate + Acyl-carrier protein (R01625, EC 2.7.8.7). Catalysed by holo-[acyl-carrier protein] synthase: GQ61_07880.
2-Octaprenyl-6-methoxy-1,4-benzoquinone <=> 2-Octaprenyl-3-methyl-6-methoxy-1,4-benzoquinone. 2-Octaprenyl-6-methoxy-1,4-benzoquinone + S-Adenosyl-L-methionine <=> 2-Octaprenyl-3-methyl-6-methoxy-1,4-benzoquinone + S-Adenosyl-L-homocysteine (R04990). Catalysed by demethylmenaquinone methyltransferase / 2-methoxy-6-polyprenyl-1,4-benzoquinol methylase: GQ61_08750.
2-Octaprenyl-3-methyl-5-hydroxy-6-methoxy-1,4-benzoquinone <=> Ubiquinone-8. 2-Octaprenyl-3-methyl-5-hydroxy-6-methoxy-1,4-benzoquinone + S-Adenosyl-L-methionine <=> Ubiquinone-8 + S-Adenosyl-L-homocysteine (R05614, EC 2.1.1.64). Catalysed by 2-polyprenyl-6-hydroxyphenyl methylase / 3-demethylubiquinone-9 3-methyltransferase: GQ61_07310, GQ61_08265.
Enzyme N6-(dihydrolipoyl)lysine + NAD+ <=> Enzyme N6-(lipoyl)lysine + NADH + H+ (R07618, EC 1.8.1.4). Catalysed by dihydrolipoyl dehydrogenase: GQ61_00470, GQ61_08875.

## Other genes on the map
GQ61_03770: phosphate acyltransferase [K03621; EC 2.3.1.274]

## Related pathways
Glycolysis / Gluconeogenesis; Citrate cycle (TCA cycle); Pentose phosphate pathway; Ascorbate and aldarate metabolism; Mycolic acid biosynthesis; Ubiquinone and other terpenoid-quinone biosynthesis; Arginine biosynthesis; Purine metabolism; Alanine, aspartate and glutamate metabolism; Glycine, serine and threonine metabolism; Cysteine and methionine metabolism; Valine, leucine and isoleucine degradation; Histidine metabolism; Tryptophan metabolism; Phenylalanine, tyrosine and tryptophan biosynthesis; Novobiocin biosynthesis; Glycerophospholipid metabolism; alpha-Linolenic acid metabolism; Glyoxylate and dicarboxylate metabolism; Butanoate metabolism; Pantothenate and CoA biosynthesis; Porphyrin metabolism; Terpenoid backbone biosynthesis
